Carbon metabolism - Lysinibacillus varians
KEGG pathway lgy01200
Organism: Lysinibacillus varians (Prokaryotes > Bacteria > Bacilli > Lysinibacillus)
The steps and any description are KEGG's general ones. This genome's genes are matched to them by orthology.
Class: Pathway map

Carbon metabolism is the most basic aspect of life. This map presents an overall view of central carbon metabolism, where the number of carbons is shown for each compound denoted by a circle, excluding a cofactor (CoA, CoM, THF, or THMPT) that is replaced by an asterisk. The map contains carbon utilization pathways of glycolysis (map00010), pentose phosphate pathway (map00030), and citrate cycle (map00020), and six known carbon fixation pathways (map00710 and map00720) as well as some pathways of methane metabolism (map00680). The six carbon fixation pathways are: (1) reductive pentose phosphate cycle (Calvin cycle) in plants and cyanobacteria that perform oxygenic photosynthesis, (2) reductive citrate cycle in photosynthetic green sulfur bacteria and some chemolithoautotrophs, (3) 3-hydroxypropionate bi-cycle in photosynthetic green nonsulfur bacteria, two variants of 4-hydroxybutyrate pathways in Crenarchaeota called (4) hydroxypropionate-hydroxybutyrate cycle and (5) dicarboxylate-hydroxybutyrate cycle, and (6) reductive acetyl-CoA pathway in methanogenic bacteria.

Citrate cycle (TCA cycle, Krebs cycle) (module M00009, complete in this genome)
1. Acetyl-CoA + Oxaloacetate <=> Citrate. Citrate + CoA <=> Acetyl-CoA + H2O + Oxaloacetate (R00351, EC 2.3.3.1). Catalysed by citrate synthase: T479_17520.
2. Citrate => Isocitrate. Citrate <=> cis-Aconitate + H2O (R01325, EC 4.2.1.3). Catalysed by aconitate hydratase: T479_10345. Then: Isocitrate <=> cis-Aconitate + H2O (R01900, EC 4.2.1.3). Catalysed by aconitate hydratase: T479_10345. Alternatively: Citrate <=> Isocitrate (R01324, EC 4.2.1.3). Catalysed by aconitate hydratase: T479_10345.
3. Isocitrate => 2-Oxoglutarate. Isocitrate + NADP+ <=> Oxalosuccinate + NADPH + H+ (R01899, EC 1.1.1.42). Catalysed by isocitrate dehydrogenase: T479_17515. Then: Oxalosuccinate <=> 2-Oxoglutarate + CO2 (R00268, EC 1.1.1.42). Catalysed by isocitrate dehydrogenase: T479_17515. Alternatively: Isocitrate + NADP+ <=> 2-Oxoglutarate + CO2 + NADPH + H+ (R00267, EC 1.1.1.42). Catalysed by isocitrate dehydrogenase: T479_17515.
4. 2-Oxoglutarate + Enzyme N6-(lipoyl)lysine => [Dihydrolipoyllysine-residue succinyltransferase] S-succinyldihydrolipoyllysine. 2-Oxoglutarate + Thiamin diphosphate <=> 3-Carboxy-1-hydroxypropyl-ThPP + CO2 (R00621, EC 1.2.4.2). Catalysed by 2-oxoglutarate dehydrogenase E1 component: T479_11335. Then: 3-Carboxy-1-hydroxypropyl-ThPP + Enzyme N6-(lipoyl)lysine <=> [Dihydrolipoyllysine-residue succinyltransferase] S-succinyldihydrolipoyllysine + Thiamin diphosphate (R03316, EC 1.2.4.2). Catalysed by 2-oxoglutarate dehydrogenase E1 component: T479_11335. Alternatively: 2-Oxoglutarate + Enzyme N6-(lipoyl)lysine <=> [Dihydrolipoyllysine-residue succinyltransferase] S-succinyldihydrolipoyllysine + CO2 (R01700, EC 1.2.4.2). Catalysed by 2-oxoglutarate dehydrogenase E1 component: T479_11335.
5. [Dihydrolipoyllysine-residue succinyltransferase] S-succinyldihydrolipoyllysine => Succinyl-CoA + Enzyme N6-(dihydrolipoyl)lysine. Succinyl-CoA + Enzyme N6-(dihydrolipoyl)lysine <=> CoA + [Dihydrolipoyllysine-residue succinyltransferase] S-succinyldihydrolipoyllysine (R02570, EC 2.3.1.61). Catalysed by 2-oxoglutarate dehydrogenase E2 component (dihydrolipoamide succinyltransferase): T479_11330.
6. Enzyme N6-(dihydrolipoyl)lysine => Enzyme N6-(lipoyl)lysine. Enzyme N6-(dihydrolipoyl)lysine + NAD+ <=> Enzyme N6-(lipoyl)lysine + NADH + H+ (R07618, EC 1.8.1.4). Catalysed by dihydrolipoyl dehydrogenase: T479_03765, T479_04170, T479_14160.
* Alternative to steps 4-5: 2-Oxoglutarate <=> Succinyl-CoA. 2 Reduced ferredoxin + Succinyl-CoA + CO2 + 2 H+ <=> 2 Oxidized ferredoxin + 2-Oxoglutarate + CoA (R01197, EC 1.2.7.11, 1.2.7.3). Catalysed by 2-oxoglutarate/2-oxoacid ferredoxin oxidoreductase subunit alpha: T479_05500; 2-oxoglutarate/2-oxoacid ferredoxin oxidoreductase subunit beta: T479_05505.
7. Succinyl-CoA <=> Succinate. ATP + Succinate + CoA <=> ADP + Orthophosphate + Succinyl-CoA (R00405, EC 6.2.1.5). Catalysed by succinyl-CoA synthetase alpha subunit: T479_04975; succinyl-CoA synthetase beta subunit: sucC (T479_04970). Alternatively: Succinyl-CoA + Acetate <=> Acetyl-CoA + Succinate (R10343, EC 2.8.3.18). Catalysed by succinyl-CoA:acetate CoA-transferase: T479_01920, T479_21535.
8. Succinate <=> Fumarate. Quinone + Succinate <=> Hydroquinone + Fumarate (R02164, EC 1.3.5.1). Catalysed by succinate dehydrogenase flavoprotein subunit: sdhA (T479_17145); succinate dehydrogenase iron-sulfur subunit: T479_17140; succinate dehydrogenase cytochrome b subunit: T479_17150; succinate dehydrogenase membrane anchor subunit: T479_02990.
9. Fumarate <=> (S)-Malate. (S)-Malate <=> Fumarate + H2O (R01082, EC 4.2.1.2). Catalysed by fumarate hydratase, class I: T479_20455; fumarate hydratase, class II: fumC (T479_09650).
10. (S)-Malate => Oxaloacetate. (S)-Malate + NAD+ <=> Oxaloacetate + NADH + H+ (R00342, EC 1.1.1.37). Catalysed by malate dehydrogenase: T479_08305, T479_17510. Alternatively: (S)-Malate + Quinone <=> Oxaloacetate + Hydroquinone (R00361, EC 1.1.5.4). Catalysed by malate dehydrogenase (quinone): T479_08015.

Glycolysis, core module involving three-carbon compounds (module M00002, complete in this genome)
1. Glycerone phosphate <=> D-Glyceraldehyde 3-phosphate. D-Glyceraldehyde 3-phosphate <=> Glycerone phosphate (R01015, EC 5.3.1.1). Catalysed by triosephosphate isomerase (TIM): tpiA (T479_19245).
2. D-Glyceraldehyde 3-phosphate <=> 3-Phospho-D-glyceroyl phosphate. D-Glyceraldehyde 3-phosphate + Orthophosphate + NAD+ <=> 3-Phospho-D-glyceroyl phosphate + NADH + H+ (R01061, EC 1.2.1.12, 1.2.1.59). Catalysed by glyceraldehyde 3-phosphate dehydrogenase (phosphorylating): gapA (T479_19255); glyceraldehyde-3-phosphate dehydrogenase (NAD(P)+) (phosphorylating): gapA (T479_17450). Alternatively: D-Glyceraldehyde 3-phosphate + Orthophosphate + NADP+ <=> 3-Phospho-D-glyceroyl phosphate + NADPH + H+ (R01063, EC 1.2.1.59). Catalysed by glyceraldehyde-3-phosphate dehydrogenase (NAD(P)+) (phosphorylating): gapA.
3. 3-Phospho-D-glyceroyl phosphate <=> 3-Phospho-D-glycerate. ATP + 3-Phospho-D-glycerate <=> ADP + 3-Phospho-D-glyceroyl phosphate (R01512, EC 2.7.2.3). Catalysed by phosphoglycerate kinase: pgk (T479_19250).
4. 3-Phospho-D-glycerate <=> 2-Phospho-D-glycerate. 2-Phospho-D-glycerate <=> 3-Phospho-D-glycerate (R01518, EC 5.4.2.12). Catalysed by 2,3-bisphosphoglycerate-independent phosphoglycerate mutase: T479_19240.
5. 2-Phospho-D-glycerate <=> Phosphoenolpyruvate. 2-Phospho-D-glycerate <=> Phosphoenolpyruvate + H2O (R00658, EC 4.2.1.11). Catalysed by enolase 1/2/3: eno (T479_19235).
6. Phosphoenolpyruvate => Pyruvate. ATP + Pyruvate <=> ADP + Phosphoenolpyruvate (R00200, EC 2.7.1.40). Catalysed by pyruvate kinase: T479_17535.

Pentose phosphate pathway, non-oxidative phase, fructose-6P => ribose-5P (module M00007, complete in this genome)
1. D-Fructose 6-phosphate + D-Glyceraldehyde 3-phosphate <=> D-Erythrose 4-phosphate + D-Xylulose 5-phosphate (R01067, EC 2.2.1.1). Catalysed by transketolase: T479_05975.
2. D-Erythrose 4-phosphate + D-Fructose 6-phosphate <=> Sedoheptulose 7-phosphate + D-Glyceraldehyde 3-phosphate. Sedoheptulose 7-phosphate + D-Glyceraldehyde 3-phosphate <=> D-Erythrose 4-phosphate + D-Fructose 6-phosphate (R08575, EC 2.2.1.2). Catalysed by transaldolase: T479_02705.
3. Sedoheptulose 7-phosphate + D-Glyceraldehyde 3-phosphate <=> D-Ribose 5-phosphate + D-Xylulose 5-phosphate (R01641, EC 2.2.1.1). Catalysed by transketolase: T479_05975.
4. D-Xylulose 5-phosphate <=> D-Ribulose 5-phosphate. D-Ribulose 5-phosphate <=> D-Xylulose 5-phosphate (R01529, EC 5.1.3.1). Catalysed by ribulose-phosphate 3-epimerase: T479_04805.
5. D-Ribulose 5-phosphate <=> D-Ribose 5-phosphate. D-Ribose 5-phosphate <=> D-Ribulose 5-phosphate (R01056, EC 5.3.1.6). Catalysed by ribose 5-phosphate isomerase B: T479_02770.

Glyoxylate cycle (module M00012, complete in this genome)
1. Acetyl-CoA + Oxaloacetate <=> Citrate. Reaction R00351 (T479_17520), as in step 1 of module M00009.
2. Citrate => cis-Aconitate. Reaction R01325 (T479_10345), as in step 2 of module M00009.
3. cis-Aconitate => Isocitrate. Reaction R01900 (T479_10345), as in step 2 of module M00009.
4. Isocitrate => Glyoxylate. Isocitrate <=> Succinate + Glyoxylate (R00479, EC 4.1.3.1). Catalysed by isocitrate/methylisocitrate lyase: T479_00540.
5. Acetyl-CoA + Glyoxylate <=> (S)-Malate. (S)-Malate + CoA <=> Acetyl-CoA + H2O + Glyoxylate (R00472, EC 2.3.3.9). Catalysed by malate synthase: T479_00545.
6. (S)-Malate <=> Oxaloacetate. Reaction R00342 (T479_08305, T479_17510), as in step 10 of module M00009.

Glycine cleavage system (module M00621, complete in this genome)
1. Glycine + Lipoylprotein <=> [Protein]-S8-aminomethyldihydrolipoyllysine + CO2 (R03425, EC 1.4.4.2). Catalysed by glycine cleavage system P protein (glycine dehydrogenase) subunit 1: T479_14640; glycine cleavage system P protein (glycine dehydrogenase) subunit 2: T479_14635.
2. [Protein]-S8-aminomethyldihydrolipoyllysine + Tetrahydrofolate <=> Dihydrolipoylprotein + 5,10-Methylenetetrahydrofolate + Ammonia (R04125, EC 2.1.2.10). Catalysed by glycine cleavage system T protein (aminomethyltransferase): T479_14645.
3. Dihydrolipoylprotein => Lipoylprotein. Dihydrolipoylprotein + NAD+ <=> Lipoylprotein + NADH + H+ (R03815, EC 1.8.1.4). Catalysed by dihydrolipoyl dehydrogenase: T479_03765, T479_04170, T479_14160.
4. From the substrate of step 2: Glycine + Tetrahydrofolate => Ammonia + 5,10-Methylenetetrahydrofolate. Glycine + Tetrahydrofolate + NAD+ <=> 5,10-Methylenetetrahydrofolate + Ammonia + CO2 + NADH + H+ (R01221, EC 1.4.1.27). Catalysed by glycine cleavage system P protein (glycine dehydrogenase) subunit 1: T479_14640; glycine cleavage system P protein (glycine dehydrogenase) subunit 2: T479_14635; dihydrolipoyl dehydrogenase: T479_03765, T479_04170, T479_14160; glycine cleavage system T protein (aminomethyltransferase): T479_14645; glycine cleavage system H protein: T479_18825.

Serine biosynthesis, glycerate-3P => serine (module M00020, complete in this genome)
1. 3-Phospho-D-glycerate => 3-Phosphonooxypyruvate. 3-Phospho-D-glycerate + NAD+ <=> 3-Phosphonooxypyruvate + NADH + H+ (R01513, EC 1.1.1.95). Catalysed by D-3-phosphoglycerate dehydrogenase / 2-oxoglutarate reductase: T479_19625.
2. 3-Phosphonooxypyruvate => O-Phospho-L-serine. O-Phospho-L-serine + 2-Oxoglutarate <=> 3-Phosphonooxypyruvate + L-Glutamate (R04173, EC 2.6.1.52). Catalysed by phosphoserine aminotransferase: T479_14920.
3. O-Phospho-L-serine => L-Serine. O-Phospho-L-serine + H2O <=> L-Serine + Orthophosphate (R00582, EC 3.1.3.3). Catalysed by phosphoserine phosphatase: T479_19680.

Cysteine biosynthesis, serine => cysteine (module M00021, complete in this genome)
1. L-Serine => O-Acetyl-L-serine. L-Serine + Acetyl-CoA <=> O-Acetyl-L-serine + CoA (R00586, EC 2.3.1.30). Catalysed by serine O-acetyltransferase: T479_23055.
2. O-Acetyl-L-serine + Hydrogen sulfide => L-Cysteine. O-Acetyl-L-serine + Hydrogen sulfide <=> L-Cysteine + Acetate (R00897, EC 2.5.1.47). Catalysed by cysteine synthase: T479_00475, T479_15400.

Reductive pentose phosphate cycle (Calvin cycle) (module M00165, partly present)
1. CO2 + D-Ribulose 1,5-bisphosphate => 3-Phospho-D-glycerate. Reaction R00024. No gene is listed for this step.
2. 3-Phospho-D-glycerate <=> 3-Phospho-D-glyceroyl phosphate. Reaction R01512 (pgk), as in step 3 of module M00002.
3. 3-Phospho-D-glyceroyl phosphate <=> D-Glyceraldehyde 3-phosphate. Reaction R01061 (gapA), as in step 2 of module M00002. Alternatively: Reaction R01063 (gapA), as in step 2 of module M00002.
4. D-Glyceraldehyde 3-phosphate <=> Glycerone phosphate. Reaction R01015 (tpiA), as in step 1 of module M00002.
5. D-Glyceraldehyde 3-phosphate + Glycerone phosphate <=> D-Fructose 1,6-bisphosphate. D-Fructose 1,6-bisphosphate <=> Glycerone phosphate + D-Glyceraldehyde 3-phosphate (R01068, EC 4.1.2.13). Catalysed by fructose-bisphosphate aldolase, class II: T479_02700.
6. D-Fructose 1,6-bisphosphate => D-Fructose 6-phosphate. D-Fructose 1,6-bisphosphate + H2O <=> D-Fructose 6-phosphate + Orthophosphate (R00762, EC 3.1.3.11). Catalysed by fructose-1,6-bisphosphatase II: glpX (T479_02715).
7. D-Fructose 6-phosphate + D-Glyceraldehyde 3-phosphate <=> D-Erythrose 4-phosphate + D-Xylulose 5-phosphate. Reaction R01067 (T479_05975), as in step 1 of module M00007.
8. D-Erythrose 4-phosphate + Glycerone phosphate => Sedoheptulose 1,7-bisphosphate. Sedoheptulose 1,7-bisphosphate <=> Glycerone phosphate + D-Erythrose 4-phosphate (R01829, EC 4.1.2.13). Catalysed by fructose-bisphosphate aldolase, class II: T479_02700.
9. From the product of step 7: D-Erythrose 4-phosphate + D-Fructose 6-phosphate <=> Sedoheptulose 7-phosphate + D-Glyceraldehyde 3-phosphate. Reaction R08575 (T479_02705), as in step 2 of module M00007.
10. From the product of step 8: Sedoheptulose 1,7-bisphosphate => Sedoheptulose 7-phosphate. Reaction R01845. No gene is listed for this step.
11. Sedoheptulose 7-phosphate + D-Glyceraldehyde 3-phosphate <=> D-Ribose 5-phosphate + D-Xylulose 5-phosphate. Reaction R01641 (T479_05975), as in step 3 of module M00007.
12. D-Ribose 5-phosphate <=> D-Ribulose 5-phosphate. Reaction R01056 (T479_02770), as in step 5 of module M00007.
13. From the product of step 11: D-Xylulose 5-phosphate <=> D-Ribulose 5-phosphate. Reaction R01529 (T479_04805), as in step 4 of module M00007.
14. D-Ribulose 5-phosphate => D-Ribulose 1,5-bisphosphate. Reaction R01523. No gene is listed for this step.

Reductive citrate cycle (Arnon-Buchanan cycle) (module M00173, partly present)
1. Acetyl-CoA <=> Pyruvate. 2 Reduced ferredoxin + Acetyl-CoA + CO2 + 2 H+ <=> 2 Oxidized ferredoxin + Pyruvate + CoA (R01196, EC 1.2.7.11). Catalysed by 2-oxoglutarate/2-oxoacid ferredoxin oxidoreductase subunit alpha: T479_05500; 2-oxoglutarate/2-oxoacid ferredoxin oxidoreductase subunit beta: T479_05505.
2. Pyruvate => Phosphoenolpyruvate. Reaction R00199 or R00206. No gene is listed for this step.
3. Phosphoenolpyruvate => Oxaloacetate. Reaction R00345. No gene is listed for this step.
* Alternative to steps 2-3: Pyruvate => Oxaloacetate. ATP + Pyruvate + HCO3- <=> ADP + Orthophosphate + Oxaloacetate (R00344, EC 6.4.1.1). Catalysed by pyruvate carboxylase: T479_04290.
4. Oxaloacetate <=> (S)-Malate. Reaction R00342 (T479_08305, T479_17510), as in step 10 of module M00009.
5. (S)-Malate <=> Fumarate. Reaction R01082 (T479_20455, fumC), as in step 9 of module M00009.
6. Fumarate <=> Succinate. Reaction R02164 (sdhA, T479_17140, T479_17150, T479_02990), as in step 8 of module M00009.
7. Succinate <=> Succinyl-CoA. Reaction R00405 (T479_04975, sucC), as in step 7 of module M00009.
8. Succinyl-CoA <=> 2-Oxoglutarate. Reaction R01197 (T479_05500, T479_05505), as in the alternative to steps 4-5 of module M00009.
9. 2-Oxoglutarate <=> Isocitrate. Reaction R00267 (T479_17515), as in step 3 of module M00009.
10. Isocitrate => cis-Aconitate. Reaction R01900 (T479_10345), as in step 2 of module M00009.
11. cis-Aconitate => Citrate. Reaction R01325 (T479_10345), as in step 2 of module M00009.
12. Citrate => (3S)-Citryl-CoA. Reaction R01322. No gene is listed for this step.
13. (3S)-Citryl-CoA => Oxaloacetate + Acetyl-CoA. Reaction R00354. No gene is listed for this step.

Propanoyl-CoA metabolism, propanoyl-CoA => succinyl-CoA (module M00741, partly present)
1. Propanoyl-CoA => (S)-Methylmalonyl-CoA. ATP + Propanoyl-CoA + HCO3- <=> ADP + Orthophosphate + (S)-Methylmalonyl-CoA (R01859, EC 6.4.1.3). Catalysed by propionyl-CoA carboxylase beta subunit: T479_14105.
2. (S)-Methylmalonyl-CoA => (R)-Methylmalonyl-CoA. (R)-Methylmalonyl-CoA <=> (S)-Methylmalonyl-CoA (R02765, EC 5.1.99.1). Catalysed by methylmalonyl-CoA/ethylmalonyl-CoA epimerase: T479_14110.
3. (R)-Methylmalonyl-CoA <=> Succinyl-CoA (R00833, EC 5.4.99.2). Catalysed by methylmalonyl-CoA mutase: T479_14135, T479_14140.

Further reactions
* Acetyl-CoA => Malonyl-CoA. ATP + Acetyl-CoA + HCO3- <=> ADP + Orthophosphate + Malonyl-CoA (R00742, EC 6.4.1.2). Catalysed by acetyl-CoA carboxylase, biotin carboxylase subunit: T479_02230, T479_14280; acetyl-CoA carboxylase carboxyl transferase subunit alpha: T479_17545; acetyl-CoA carboxylase carboxyl transferase subunit beta: T479_10675, T479_17550; acetyl-CoA carboxylase biotin carboxyl carrier protein: T479_02235, T479_14285.
* Crotonoyl-CoA <=> (S)-3-Hydroxybutanoyl-CoA. (S)-3-Hydroxybutanoyl-CoA <=> Crotonoyl-CoA + H2O (R03026, EC 4.2.1.150). Catalysed by short-chain-enoyl-CoA hydratase: T479_02245.
* (S)-3-Hydroxybutanoyl-CoA <=> Acetoacetyl-CoA. (S)-3-Hydroxybutanoyl-CoA + NAD+ <=> Acetoacetyl-CoA + NADH + H+ (R01975, EC 1.1.1.35). Catalysed by 3-hydroxyacyl-CoA dehydrogenase: T479_18845.
* Acetoacetyl-CoA <=> Acetyl-CoA. 2 Acetyl-CoA <=> CoA + Acetoacetyl-CoA (R00238, EC 2.3.1.9). Catalysed by acetyl-CoA C-acetyltransferase: T479_02640, T479_06080.
* (R)-3-Hydroxybutanoyl-CoA <=> Crotonoyl-CoA. (R)-3-Hydroxybutanoyl-CoA <=> Crotonoyl-CoA + H2O (R03027, EC 4.2.1.55). Catalysed by 3-hydroxybutyryl-CoA dehydratase: T479_17505.
* (2S)-Ethylmalonyl-CoA <=> (2R)-Ethylmalonyl-CoA (R09979, EC 5.1.99.1). Catalysed by methylmalonyl-CoA/ethylmalonyl-CoA epimerase: T479_14110.
* D-Fructose 6-phosphate => D-Fructose 1,6-bisphosphate. ATP + D-Fructose 6-phosphate <=> ADP + D-Fructose 1,6-bisphosphate (R00756, EC 2.7.1.11). Catalysed by 6-phosphofructokinase 1: T479_17540.
* Hydrogen peroxide => Oxygen. 2 Hydrogen peroxide <=> Oxygen + 2 H2O (R00009, EC 1.11.1.6). Catalysed by catalase: T479_00905, katE (T479_03755), T479_19825.
* Glycine => L-Serine. 5,10-Methylenetetrahydrofolate + Glycine + H2O <=> Tetrahydrofolate + L-Serine (R00945, EC 2.1.2.1). Catalysed by glycine hydroxymethyltransferase: T479_02780.
* (S)-Malate <=> Pyruvate. (S)-Malate + NAD+ <=> Pyruvate + CO2 + NADH + H+ (R00214, EC 1.1.1.38). Catalysed by malate dehydrogenase (oxaloacetate-decarboxylating): T479_08405, T479_14885.
* Acetyl phosphate <=> Acetyl-CoA. Acetyl-CoA + Orthophosphate <=> CoA + Acetyl phosphate (R00230, EC 2.3.1.8). Catalysed by putative phosphotransacetylase: T479_08285, T479_08290.
* Acetate => Acetyl-CoA. ATP + Acetate + CoA <=> AMP + Diphosphate + Acetyl-CoA (R00235, EC 6.2.1.1). Catalysed by acetyl-CoA synthetase: T479_17620, T479_17725, T479_22670.
* Formate + Tetrahydrofolate => 10-Formyltetrahydrofolate. Tetrahydrofolate + Formate + ATP <=> ADP + Orthophosphate + 10-Formyltetrahydrofolate (R00943, EC 6.3.4.3). Catalysed by formate--tetrahydrofolate ligase: T479_08790.
* 10-Formyltetrahydrofolate => 5,10-Methenyltetrahydrofolate. 5,10-Methenyltetrahydrofolate + H2O <=> 10-Formyltetrahydrofolate + H+ (R01655, EC 3.5.4.9). Catalysed by methylenetetrahydrofolate dehydrogenase (NADP+) / methenyltetrahydrofolate cyclohydrolase: T479_14245.
* 5,10-Methenyltetrahydrofolate => 5,10-Methylenetetrahydrofolate. 5,10-Methylenetetrahydrofolate + NADP+ <=> 5,10-Methenyltetrahydrofolate + NADPH (R01220, EC 1.5.1.5). Catalysed by methylenetetrahydrofolate dehydrogenase (NADP+) / methenyltetrahydrofolate cyclohydrolase: T479_14245.
* Propanoyl-CoA => Propenoyl-CoA. Electron-transferring flavoprotein + Propanoyl-CoA <=> Reduced electron-transferring flavoprotein + Propenoyl-CoA (R04432, EC 1.3.8.1). Catalysed by butyryl-CoA dehydrogenase: T479_02655.
* 3-Oxopropanoate => Acetyl-CoA. 3-Oxopropanoate + CoA + NAD+ <=> Acetyl-CoA + CO2 + NADH + H+ (R00705, EC 1.2.1.18, 1.2.1.27). Catalysed by malonate-semialdehyde dehydrogenase (acetylating) / methylmalonate-semialdehyde dehydrogenase: T479_03940, T479_07660.
* 3-Oxopropanoate => Acetyl-CoA. 3-Oxopropanoate + CoA + NADP+ <=> Acetyl-CoA + CO2 + NADPH + H+ (R00706, EC 1.2.1.18). Catalysed by malonate-semialdehyde dehydrogenase (acetylating) / methylmalonate-semialdehyde dehydrogenase: T479_03940, T479_07660.
* Oxaloacetate => Phosphoenolpyruvate. ATP + Oxaloacetate <=> ADP + Phosphoenolpyruvate + CO2 (R00341, EC 4.1.1.49). Catalysed by phosphoenolpyruvate carboxykinase (ATP): T479_17995.
* D-Ribose 5-phosphate <=> 5-Phospho-alpha-D-ribose 1-diphosphate. ATP + D-Ribose 5-phosphate <=> AMP + 5-Phospho-alpha-D-ribose 1-diphosphate (R01049, EC 2.7.6.1). Catalysed by ribose-phosphate pyrophosphokinase: T479_00345.
* Pyruvate => Acetyl-CoA. Pyruvate + CoA + NAD+ <=> Acetyl-CoA + CO2 + NADH + H+ (R00209, EC 1.2.1.104). Catalysed by pyruvate dehydrogenase E1 component subunit alpha: T479_04155; pyruvate dehydrogenase E1 component subunit beta: T479_04160; dihydrolipoyl dehydrogenase: T479_03765, T479_04170, T479_14160; pyruvate dehydrogenase E2 component (dihydrolipoyllysine-residue acetyltransferase): T479_04165.
* Butanoyl-CoA => Crotonoyl-CoA. Butanoyl-CoA + FAD <=> FADH2 + Crotonoyl-CoA (R01175, EC 1.3.8.1). Catalysed by butyryl-CoA dehydrogenase: T479_02655.
* (S)-3-Hydroxybutanoyl-CoA <=> Acetoacetyl-CoA. (S)-3-Hydroxybutanoyl-CoA + NADP+ <=> Acetoacetyl-CoA + NADPH + H+ (R01976, EC 1.1.1.157). Catalysed by 3-hydroxybutyryl-CoA dehydrogenase: T479_02645, T479_05830.
* 2-Oxoglutarate => Succinyl-CoA. 2-Oxoglutarate + CoA + NAD+ <=> Succinyl-CoA + CO2 + NADH + H+ (R08549, EC 1.2.1.105). Catalysed by 2-oxoglutarate dehydrogenase E1 component: T479_11335; dihydrolipoyl dehydrogenase: T479_03765, T479_04170, T479_14160; 2-oxoglutarate dehydrogenase E2 component (dihydrolipoamide succinyltransferase): T479_11330.
* L-Serine => Ammonia + Pyruvate. L-Serine <=> Pyruvate + Ammonia (R00220, EC 4.3.1.17, 4.3.1.19). Catalysed by L-serine dehydratase: T479_04855, T479_04860; threonine dehydratase: T479_02385, T479_02580.
* Ammonia => Carbamoyl phosphate. ATP + Ammonia + HCO3- <=> ADP + Carbamoyl phosphate + H2O (R00150, EC 2.7.2.2). Catalysed by carbamate kinase: T479_11465.
* Formate => CO2. Formate + NAD+ <=> H+ + CO2 + NADH (R00519, EC 1.17.1.9). Catalysed by formate dehydrogenase major subunit: T479_06950.
* Formamide => Formate + Ammonia. Formamide + H2O <=> Formate + Ammonia (R00524, EC 3.5.1.49). Catalysed by formamidase: T479_00845.

Modules complete in this genome
* Serine biosynthesis, glycerate-3P => serine (M00020)
* Cysteine biosynthesis, serine => cysteine (M00021)
* Citrate cycle, first carbon oxidation, oxaloacetate => 2-oxoglutarate (M00010)
* Citrate cycle, second carbon oxidation, 2-oxoglutarate => oxaloacetate (M00011)
* Glyoxylate cycle (M00012)
* Glycolysis, core module involving three-carbon compounds (M00002)
* PRPP biosynthesis, ribose-5P => PRPP (M00005)
* Pentose phosphate pathway, non-oxidative phase, fructose-6P => ribose-5P (M00007)
* Citrate cycle (TCA cycle, Krebs cycle) (M00009)
* Glycine cleavage system (M00621)
* Pyruvate oxidation, pyruvate => acetyl-CoA (M00307)
